One subsystem of Klebsiella_variicola_Metacyc (JunGeng/Microbiota-D3), a genome-scale metabolic model of Klebsiella variicola: 5 reactions and 9 genes.

1. glucose-1-phosphatase;alpha-D-glucose-1-phosphate phosphatase, EC 3.1.3.10
   alpha-D-glucopyranose 1-phosphate + H2O -> D-Glucose + phosphate  (system)
   Genes: WP_008807908.1 or WP_016160599.1

2. glucokinase;alpha-D-glucopyranose 6-kinase;ATP:D-glucose 6-phosphotransferase;hexokinase, EC 2.7.1.1, 2.7.1.2
   ATP + D-Glucose -> ADP + D-glucose-6-phosphate + H+  (system)
   Genes: WP_012540954.1 or WP_022064638.1 or WP_032691385.1 or WP_040973920.1

3. phosphoglucomutase;alpha-phosphoglucomutase, EC 5.4.2.2
   alpha-D-glucopyranose 1-phosphate <-> D-glucose-6-phosphate  (system)
   Genes: WP_002894773.1

4. glucose dehydrogenase;D-glucose dehydrogenase, EC 1.1.5.2
   D-Glucose + UQ -> D-glucono-1,5-lactone + UQH2  (system)
   Genes: WP_040972963.1

5. gluconolactonase, EC 3.1.1.17
   D-glucono-1,5-lactone + H2O -> D-gluconate + H+  (system)
   Genes: WP_040969240.1

Genes: WP_008807908.1, WP_016160599.1, WP_040969240.1, WP_012540954.1, WP_022064638.1, WP_032691385.1, WP_040973920.1, WP_040972963.1, WP_002894773.1

Subsystem: glucose and glucose-1-phosphate degradation